Nicotinate and nicotinamide metabolism in an organism or community that the file does not name
Subsystem of combined_model (LewisLabUCSD/celegans_reconciliation), a genome-scale metabolic model of an organism or community that the file does not name. It holds 18 reactions and 25 genes.

- Nicotinamide adenine dinucleotide - reduced + Nicotinamide adenine dinucleotide phosphate → Nicotinamide adenine dinucleotide + Nicotinamide adenine dinucleotide phosphate - reduced in the mitochondrion. NADPH:NAD+ oxidoreductase, encoded by nnt-1. Closed in the default model.
- H2O + Nicotinamide adenine dinucleotide → H+ + ADPribose + Nicotinamide in the cytosol. NAD nucleosidase, encoded by sir-2.1 or sir-2.2 or sir-2.3 or sir-2.4.
- Phosphate + N-Ribosylnicotinamide ⇌ H+ + alpha-D-Ribose 1-phosphate + Nicotinamide in the cytosol. N-Ribosylnicotinamide:orthophosphate ribosyltransferase, encoded by K02D7.1.
- H2O + Nicotinamide → Ammonium + Nicotinate in the cytosol. nicotinamidase, encoded by pnc-1 or pnc-2.
- H+ + alpha-D-Ribose 1-phosphate + Nicotinate ⇌ Phosphate + Nicotinate D-ribonucleoside in the cytosol. Nicotinate D-ribonucleoside:orthophosphate ribosyltransferase, encoded by K02D7.1.
- H+ + 5-Phospho-alpha-D-ribose 1-diphosphate + Nicotinate ⇌ Diphosphate + Nicotinate D-ribonucleotide in the cytosol. Nicotinate D-ribonucleotide:diphosphate phosphoribosyltransferase, encoded by Y54G2A.17.
- H2O + Nicotinate D-ribonucleotide → Phosphate + Nicotinate D-ribonucleoside in the cytosol. Nicotinate D-ribonucleotide phosphohydrolase, encoded by F25B5.3 or Y10G11A.1 or Y71H10B.1.
- ATP + H+ + Nicotinate D-ribonucleotide ⇌ Diphosphate + Deamino-NAD+ in the cytosol. ATP:nicotinamide-nucleotide adenylyltransferase, encoded by nmat-1 or nmat-2.
- ATP + H2O + L-Glutamine + Deamino-NAD+ → H+ + AMP + Nicotinamide adenine dinucleotide + Diphosphate + L-Glutamate in the cytosol. Deamido-NAD+:L-glutamine amido-ligase (AMP-forming), encoded by qns-1.
- H2O + Deamino-NAD+ → 2 H+ + AMP + Nicotinate D-ribonucleotide in the cytosol. Deaminido NAD diphosphatase, encoded by C27A7.1 or C27A7.3.
- H2O + Nicotinamide adenine dinucleotide + Histone N6-acetyl-L-lysine ⇌ Histone-L-Lysine + Nicotinamide + O-Acetyl-ADP-ribose in the cytosol. NAD-dependent histone deacetylase, encoded by sir-2.1 or sir-2.2 or sir-2.3 or sir-2.4.
- S-Adenosyl-L-methionine + Nicotinamide → S-Adenosyl-L-homocysteine + 1-Methylnicotinamide in the cytosol. S-Adenosyl-L-methionine:nicotinamide N-methyltransferase, encoded by anmt-1 or anmt-3.
- Nicotinamide adenine dinucleotide → H+ + Nicotinamide + poly adp ribose in the cytosol. NAD+:poly(adenosine diphosphate D-ribose)ADP-D-ribosyltransferase (PARP), encoded by pme-1 or pme-2 or pme-5.
- H2O + poly adp ribose → ADPribose in the cytosol. poly(ADP-ribose) glycohydrolase (PARG), encoded by pme-3 or pme-4.
- poly adp ribose → in the cytosol. poly(ADP-ribose) sink, encoded by NA.
- H2O + Nicotinamide adenine dinucleotide → 2 H+ + AMP + NMN in the cytosol. NAD+ phosphohydrolase, encoded by C27A7.1 or C27A7.3.
- H2O + NMN → Phosphate + N-Ribosylnicotinamide in the cytosol. Nicotinamide ribonucleotide phosphohydrolase, encoded by F25B5.3 or Y10G11A.1 or Y71H10B.1.
- ATP + H+ + NMN ⇌ Nicotinamide adenine dinucleotide + Diphosphate in the cytosol. ATP:nicotinamide-nucleotide adenylyltransferase, encoded by nmat-1 or nmat-2.